One subsystem of EMBL GEMs Acidobacterium capsulatum ATCC 51196, a genome-scale metabolic model of Acidobacterium capsulatum ATCC 51196: 22 reactions and 19 genes.
The model file names no subsystems; reactions are grouped by the subsystem or pathway that their identifiers have in BiGG, VMH, KEGG or MetaCyc, so a group may be only a fragment of its pathway.

1. Adenylosuccinate synthase, EC 6.3.4.4
   L-Aspartate + GTP + IMP => N6-(1,2-Dicarboxyethyl)-AMP + GDP + 2 H+ + Phosphate  (cytosol)
   Genes: WP_015897354.1

2. Adenylsuccinate lyase, EC 4.3.2.2
   N6-(1,2-Dicarboxyethyl)-AMP <=> AMP + Fumarate  (cytosol)
   Genes: WP_015897543.1

3. Adenylosuccinate lyase, EC 4.3.2.2
   (S)-2-[5-Amino-1-(5-phospho-D-ribosyl)imidazole-4-carboxamido]succinate <=> 5-Amino-1-(5-Phospho-D-ribosyl)imidazole-4-carboxamide + Fumarate  (cytosol)
   Genes: WP_015897543.1

4. Phosphoribosylaminoimidazolecarboxamide formyltransferase, EC 2.1.2.3
   10-Formyltetrahydrofolate + 5-Amino-1-(5-Phospho-D-ribosyl)imidazole-4-carboxamide <=> 5-Formamido-1-(5-phospho-D-ribosyl)imidazole-4-carboxamide + 5,6,7,8-Tetrahydrofolate  (cytosol)
   Genes: WP_015898330.1

5. IMP cyclohydrolase, EC 3.5.4.10
   H2O + IMP <=> 5-Formamido-1-(5-phospho-D-ribosyl)imidazole-4-carboxamide  (cytosol)
   Genes: WP_015898330.1

6. Phosphoribosylglycinamide formyltransferase, EC 2.1.2.2
   10-Formyltetrahydrofolate + N1-(5-Phospho-D-ribosyl)glycinamide <=> N2-Formyl-N1-(5-phospho-D-ribosyl)glycinamide + H+ + 5,6,7,8-Tetrahydrofolate  (cytosol)
   Genes: WP_015896511.1

7. Phosphoribosylformylglycinamidine synthase, EC 6.3.5.3
   ATP + N2-Formyl-N1-(5-phospho-D-ribosyl)glycinamide + L-Glutamine + H2O => ADP + 2-(Formamido)-N1-(5-phospho-D-ribosyl)acetamidine + L-Glutamate + H+ + Phosphate  (cytosol)
   Genes: WP_015895898.1 or WP_015896524.1

8. Phosphoribosylaminoimidazole synthase, EC 6.3.3.1
   ATP + 2-(Formamido)-N1-(5-phospho-D-ribosyl)acetamidine => ADP + 5-amino-1-(5-phospho-D-ribosyl)imidazole + 2 H+ + Phosphate  (cytosol)
   Genes: WP_015896508.1

9. Phosphoribosylaminoimidazole carboxylase, EC 6.3.4.18
   5-amino-1-(5-phospho-D-ribosyl)imidazole + ATP + Bicarbonate => 5-phosphoribosyl-5-carboxyaminoimidazole + ADP + H+ + Phosphate  (cytosol)
   Genes: WP_012680495.1

10. Phosphoribosylaminoimidazole carboxylase (mutase rxn), EC 5.4.99.18
   5-amino-1-(5-phospho-D-ribosyl)imidazole-4-carboxylate <=> 5-phosphoribosyl-5-carboxyaminoimidazole  (cytosol)
   Genes: WP_012680495.1 or WP_015897445.1

11. Aspartate carbamoyltransferase, EC 2.1.3.2
   L-Aspartate + Carbamoyl phosphate => N-Carbamoyl-L-aspartate + H+ + Phosphate  (cytosol)
   Genes: WP_015897117.1

12. Dihydroorotase, EC 3.5.2.3
   (S)-Dihydroorotate + H2O <=> N-Carbamoyl-L-aspartate + H+  (cytosol)
   Genes: WP_015897118.1

13. CTP synthase (glutamine), EC 6.3.4.2
   ATP + L-Glutamine + H2O + UTP => ADP + CTP + L-Glutamate + 2 H+ + Phosphate  (cytosol)
   Genes: WP_015897537.1

14. Dihydoorotic acid dehydrogenase  irreversible, EC 1.3.99.11
   (S)-Dihydroorotate + O2 => Hydrogen peroxide + Orotate  (cytosol)

15. Orotate phosphoribosyltransferase, EC 2.4.2.10
   Orotidine 5'-phosphate + Diphosphate <=> Orotate + 5-Phospho-alpha-D-ribose 1-diphosphate  (cytosol)
   Genes: WP_015897548.1

16. Glutamine phosphoribosyldiphosphate amidotransferase, EC 2.4.2.14
   L-Glutamine + H2O + 5-Phospho-alpha-D-ribose 1-diphosphate => L-Glutamate + Diphosphate + 5-Phospho-beta-D-ribosylamine  (cytosol)
   Genes: WP_015896523.1

17. Phosphoribosylglycinamide synthase, EC 6.3.4.13
   ATP + Glycine + 5-Phospho-beta-D-ribosylamine <=> ADP + N1-(5-Phospho-D-ribosyl)glycinamide + H+ + Phosphate  (cytosol)
   Genes: WP_015897129.1

18. IMP dehydrogenase, EC 1.1.1.205
   H2O + IMP + NAD+ => H+ + NADH + Xanthosine 5'-phosphate  (cytosol)
   Genes: WP_015898348.1

19. GMP synthase, EC 6.3.5.2
   ATP + Ammonium + Xanthosine 5'-phosphate => AMP + GMP + 2 H+ + Diphosphate  (cytosol)
   Genes: WP_015896272.1

20. GMP synthase, EC 6.3.5.2
   ATP + L-Glutamine + H2O + Xanthosine 5'-phosphate => AMP + L-Glutamate + GMP + 2 H+ + Diphosphate  (cytosol)
   Genes: WP_015896272.1

21. Orotidine-5'-phosphate decarboxylase, EC 4.1.1.23
   H+ + Orotidine 5'-phosphate => CO2 + UMP  (cytosol)
   Genes: WP_015896070.1

22. Phosphoribosylaminoimidazolesuccinocarboxamide synthase, EC 6.3.2.6
   5-amino-1-(5-phospho-D-ribosyl)imidazole-4-carboxylate + L-Aspartate + ATP => (S)-2-[5-Amino-1-(5-phospho-D-ribosyl)imidazole-4-carboxamido]succinate + ADP + H+ + Phosphate  (cytosol)
   Genes: WP_015895870.1

Subsystem: Purine and Pyrimidine Biosynthesis